Cardiolipin Biosynthesis CL(11:0/11:0/11:0/15:0) (SMP0182422)

Organism: Homo sapiens
Category: Metabolite Pathway / Metabolic

Description
Cardiolipin (CL) is an important component of the inner mitochondrial membrane where it constitutes about 20% of the total lipid composition. It is essential for the optimal function of numerous enzymes that are involved in mitochondrial energy metabolism (Wikipedia). Cardiolipin biosynthesis occurs mainly in the mitochondria, but there also exists an alternative synthesis route for CDP-diacylglycerol that takes place in the endoplasmic reticulum. This second route may supplement this pathway. All membrane-localized enzymes are coloured dark green in the image. First, dihydroxyacetone phosphate (or glycerone phosphate) from glycolysis is used by the cytosolic enzyme glycerol-3-phosphate dehydrogenase [NAD(+)] to synthesize sn-glycerol 3-phosphate. Second, the mitochondrial outer membrane enzyme glycerol-3-phosphate acyltransferase esterifies an acyl-group to the sn-1 position of sn-glycerol 3-phosphate to form 1-acyl-sn-glycerol 3-phosphate (lysophosphatidic acid or LPA). Third, the enzyme 1-acyl-sn-glycerol-3-phosphate acyltransferase converts LPA into phosphatidic acid (PA or 1,2-diacyl-sn-glycerol 3-phosphate) by esterifying an acyl-group to the sn-2 position of the glycerol backbone. PA is then transferred to the inner mitochondrial membrane to continue cardiolipin synthesis. Fourth, magnesium-dependent phosphatidate cytidylyltransferase catalyzes the conversion of PA into CDP-diacylglycerol. Fifth, CDP-diacylglycerol--glycerol-3-phosphate 3-phosphatidyltransferase synthesizes phosphatidylglycerophosphate (PGP). Sixth, phosphatidylglycerophosphatase and protein-tyrosine phosphatase dephosphorylates PGP to form phosphatidylglycerol (PG). Last, cardiolipin synthase catalyzes the synthesis of cardiolipin by transferring a phosphatidyl group from a second CDP-diacylglycerol to PG. It requires a divalent metal cation cofactor.

Proteins
Glycerol-3-phosphate dehydrogenase [NAD(+)], cytoplasmic (GPD1, P21695); 1-Acyl-sn-glycerol-3-phosphate acyltransferase epsilon (AGPAT5, Q9NUQ2); Phosphatidate cytidylyltransferase 2 (CDS2, O95674); CDP-diacylglycerol--glycerol-3-phosphate 3-phosphatidyltransferase, mitochondrial (PGS1, Q32NB8); Phosphatidylglycerophosphatase and protein-tyrosine phosphatase 1 (PTPMT1, Q8WUK0); Cardiolipin synthase (CRLS1, Q9UJA2); Glycerol-3-phosphate acyltransferase

Genes in the diagram
GPAM

Metabolites
Coenzyme A; Cytidine monophosphate; Cytidine triphosphate; Dihydroxyacetone phosphate; Glycerol 3-phosphate; Hydrogen Ion; NAD; NADH; PG(16:0/16:0); Phosphate; Pyrophosphate; Undecanoyl-CoA; Water

Reactions among these elements
1. Dihydroxyacetone phosphate + NADH => Glycerol 3-phosphate + NAD; catalysed by Glycerol-3-phosphate dehydrogenase [NAD(+)], cytoplasmic (GPD1)

References
PMID 16678169, PMID 21173190, PMID 22409430, PMID 16460752, PMID 24549054, PMID 7772607, PMID 14702039, PMID 17974005